One subsystem of AGORA2 Staphylococcus aureus subsp aureus 21236, a genome-scale metabolic model of Staphylococcus aureus subsp aureus 21236, version 2.01: 4 reactions and 3 genes.

1. Aminobutyraldehyde Dehydrogenase, EC 1.2.1.-, 1.2.1.19, 1.2.1.3
   4-Aminobutanal + H2O + NAD+ => 4-Aminobutanoate + 2 H+ + NADH  (cytosol)
   Genes: SA21236_RS10055 or SA21236_RS04350

2. 4-Aminobutyraldehyde:nad[c]+ oxidoreductase, EC 1.2.1.3
   4-Aminobutanal + H2O + NADP+ <=> 4-Aminobutanoate + 2 H+ + NADPH  (cytosol)
   Genes: SA21236_RS04350 or SA21236_RS10055

3. Aspartate 1-Decarboxylase, EC 4.1.1.11, 4.1.1.15
   L-aspartate + H+ => beta-alanine + CO2  (cytosol)
   Genes: 904739.3.1082.peg

4. Beta-Aminopropion Aldehyde:NAD+ Oxidoreductase
   beta-Aminopropion aldehyde + H2O + NAD+ => beta-alanine + 2 H+ + NADH  (cytosol)
   Genes: SA21236_RS10055 or SA21236_RS04350

Subsystem: Beta-alanine metabolism